# Tyrosine metabolism - Methanocaldococcus lauensis SG7
KEGG pathway mesg00350
Organism: Methanocaldococcus lauensis SG7 (Prokaryotes > Archaea > Methanobacteriota > Methanocaldococcus)
Derived from the reference map by orthology, which does not show that the pathway is active here.
Class: Metabolism > Amino acid metabolism

## Reactions
L-Tyrosine <=> 3-(4-Hydroxyphenyl)pyruvate. L-Tyrosine + 2-Oxoglutarate <=> 3-(4-Hydroxyphenyl)pyruvate + L-Glutamate (R00734, EC 2.6.1.1, 2.6.1.9). Catalysed by aspartate aminotransferase: MLAUSG7_0011; histidinol-phosphate aminotransferase: hisC (MLAUSG7_0168).
L-Tyrosine => Tyramine. L-Tyrosine <=> Tyramine + CO2 (R00736, EC 4.1.1.25). Catalysed by tyrosine decarboxylase / aspartate 1-decarboxylase: mfnA (MLAUSG7_1350).
